Cardiolipin Biosynthesis CL(18:0/18:0/18:1(11Z)/22:5(4Z,7Z,10Z,13Z,16Z)) (SMP0028036, PW028913)

Organism: Homo sapiens
Category: Metabolite Pathway / Metabolic

Description
Cardiolipin (CL) is an important component of the inner mitochondrial membrane where it constitutes about 20% of the total lipid composition. It is essential for the optimal function of numerous enzymes that are involved in mitochondrial energy metabolism. (Wikipedia) Cardiolipin biosynthesis occurs mainly in the mitochondria, but there also exists an alternative synthesis route for CDP-diacylglycerol that takes place in the endoplasmic reticulum. This second route may supplement this pathway. All membrane-localized enzymes are coloured dark green in the image. First, dihydroxyacetone phosphate (or glycerone phosphate) from glycolysis is used by the cytosolic enzyme glycerol-3-phosphate dehydrogenase [NAD(+)] to synthesize sn-glycerol 3-phosphate. Second, the mitochondrial outer membrane enzyme glycerol-3-phosphate acyltransferase esterifies an acyl-group to the sn-1 position of sn-glycerol 3-phosphate to form 1-acyl-sn-glycerol 3-phosphate (lysophosphatidic acid or LPA). Third, the enzyme 1-acyl-sn-glycerol-3-phosphate acyltransferase converts LPA into phosphatidic acid (PA or 1,2-diacyl-sn-glycerol 3-phosphate) by esterifying an acyl-group to the sn-2 position of the glycerol backbone. PA is then transferred to the inner mitochondrial membrane to continue cardiolipin synthesis. Fourth, magnesium-dependent phosphatidate cytidylyltransferase catalyzes the conversion of PA into CDP-diacylglycerol. Fifth, CDP-diacylglycerol--glycerol-3-phosphate 3-phosphatidyltransferase synthesizes phosphatidylglycerophosphate (PGP). Sixth, phosphatidylglycerophosphatase and protein-tyrosine phosphatase dephosphorylates PGP to form phosphatidylglycerol (PG). Last, cardiolipin synthase catalyzes the synthesis of cardiolipin by transferring a phosphatidyl group from a second CDP-diacylglycerol to PG. It requires a divalent metal cation cofactor.

Reactions and transport
1. NADH + Dihydroxyacetone phosphate + Hydrogen Ion => NAD + Glycerol 3-phosphate; catalysed by Glycerol-3-phosphate dehydrogenase [NAD(+)], cytoplasmic (GPD1)
2. Stearoyl-CoA + Glycerol 3-phosphate => Coenzyme A + LPA(18:0/0:0); catalysed by Glycerol-3-phosphate acyltransferase 1, mitochondrial (GPAM)
3. Stearoyl-CoA + LPA(18:0/0:0) => Coenzyme A + PA(18:0/18:0); catalysed by 1-acyl-sn-glycerol-3-phosphate acyltransferase epsilon (AGPAT5)
4. Cytidine triphosphate + PA(18:0/18:0) => Pyrophosphate + CDP-DG(18:0/18:0); catalysed by Phosphatidate cytidylyltransferase 2 (CDS2); EC 2.7.7.41
5. CDP-DG(18:0/18:0) + Glycerol 3-phosphate => Cytidine monophosphate + PGP(18:0/18:0); catalysed by CDP-diacylglycerol--glycerol-3-phosphate 3-phosphatidyltransferase, mitochondrial (PGS1); EC 2.7.8.5
6. Water + PGP(18:0/18:0) => PG(18:0/18:0) + Phosphate; catalysed by Phosphatidylglycerophosphatase and protein-tyrosine phosphatase 1 (PTPMT1)
7. PG(18:0/18:0) + CDP-DG(18:1(11Z)/22:5(4Z,7Z,10Z,13Z,16Z)) => CL(18:0/18:0/18:1(11Z)/22:5(4Z,7Z,10Z,13Z,16Z)) + Cytidine monophosphate; catalysed by Cardiolipin synthase (CRLS1)

Linked pathways
Glycolysis via Dihydroxyacetone phosphate

Proteins
Phosphatidate cytidylyltransferase 2 (CDS2, O95674); Cardiolipin synthase (CRLS1, Q9UJA2); CDP-diacylglycerol--glycerol-3-phosphate 3-phosphatidyltransferase, mitochondrial (PGS1, Q32NB8); Glycerol-3-phosphate acyltransferase 1, mitochondrial (GPAM, Q9HCL2); Glycerol-3-phosphate dehydrogenase [NAD(+)], cytoplasmic (GPD1, P21695); Phosphatidylglycerophosphatase and protein-tyrosine phosphatase 1 (PTPMT1, Q8WUK0); 1-acyl-sn-glycerol-3-phosphate acyltransferase epsilon (AGPAT5, Q9NUQ2)

Metabolites
CDP-DG(18:0/18:0); CDP-DG(18:1(11Z)/22:5(4Z,7Z,10Z,13Z,16Z)); CL(18:0/18:0/18:1(11Z)/22:5(4Z,7Z,10Z,13Z,16Z)); Coenzyme A; Cytidine monophosphate; Cytidine triphosphate; Dihydroxyacetone phosphate; Glycerol 3-phosphate; Hydrogen Ion; LPA(18:0/0:0); NAD; NADH; PA(18:0/18:0); PG(18:0/18:0); PGP(18:0/18:0); Phosphate; Pyrophosphate; Stearoyl-CoA; Water

References
PMID 16678169, PMID 21173190, PMID 22409430, PMID 18238778, PMID 16460752, PMID 24549054, PMID 7772607, PMID 14702039, PMID 17974005